Path2Models BMID000000140365: Atrazine degradation
Organism: Bacillus halodurans (strain ATCC BAA-125 / DSM 18197 / FERM 7344 / JCM 9153 / C-125)
2 reactions and 7 genes.
The model assigns no subsystems; reactions are grouped by the KEGG pathway of their KEGG reaction, so a group may be only a fragment of its pathway. Arrows are two-way because the pipeline did not curate directions.

1. Urea amidohydrolase, EC 3.5.1.5
   2 H(+) + urea + H2O <=> CO(2) + 2 NH4(+)  (intracellular)
   Genes: BH0252 or BH0253 or BH0254 or MetaCyc_GJC5_282_MONOMER or MetaCyc_GJC5_283_MONOMER or MetaCyc_GJC5_284_MONOMER

2. R05572, EC 3.8.1.-
   H2O + deisopropylatrazine <=> H(+) + Cl(-) + 4-amino-6-(ethylamino)-1,3,5-triazin-2-ol  (intracellular)
   Genes: MetaCyc_GJC5_804_MONOMER